One subsystem of 2702.446 (emmamglass/bacterialvaginosis_interactions), a genome-scale metabolic model of Gardnerella vaginalis: 8 reactions and 7 genes.
The model file names no subsystems; reactions are grouped by the subsystem or pathway that their identifiers have in BiGG, VMH, KEGG or MetaCyc, so a group may be only a fragment of its pathway.
Gene identifiers with a prefix, such as gva:HMPREF0424_1234, appear to be sequence matches in KEGG and can belong to other species.

1. 1.1.1.8-RXN, EC 1.1.1.94
   Glycerol-3-phosphate + NAD <-> NADH + H+ + Glycerone-phosphate  (cytosol)
   Genes: gva:HMPREF0424_1234

2. Glycerol-3-Phosphate Dehydrogenase (Nad(P)+)-(Nadp), EC 1.1.1.94
   NADP + Glycerol-3-phosphate <-> NADPH + H+ + Glycerone-phosphate  (cytosol)
   Genes: gva:HMPREF0424_1234

3. cardiolipin synthase, EC 2.7.8.-
   2 Phosphatidylglycerol <-> Glycerol + Cardiolipin  (cytosol)
   Genes: xph:XppCFBP6546_13635

4. Cdp-Diacylglycerol:Phosphatidylglycerol 3-Phosphatidyltransferase, EC 2.7.8.-
   CDP-diacylglycerol + Phosphatidylglycerol <-> Cardiolipin + CMP + H+  (cytosol)
   Genes: gva:HMPREF0424_0802

5. CTP:phosphatidate cytidyltransferase, EC 2.7.7.41
   CTP + 1,2-diacyl-sn-glycerol 3-phosphate <-> CDP-diacylglycerol + PPi  (cytosol)
   Genes: gva:HMPREF0424_0805

6. CDPdiacylglycerol:sn-glycerol-3-phosphate 3-phosphatidyltransferase, EC 2.7.8.5
   Glycerol-3-phosphate + CDP-diacylglycerol <-> Phosphatidylglycerophosphate + CMP + H+  (cytosol)
   Genes: gva:HMPREF0424_1023 or gva:HMPREF0424_0840

7. Phsophatidyl-L-serine carboxy-lyase, EC 4.1.1.65
   ps_BS + H+ <-> Phosphatidylethanolamine + CO2  (cytosol)
   Genes: tts:Ththe16_1193

8. CTP:sn-glycerol-3-phosphate cytidylyltransferase, EC 2.7.7.39
   CTP + Glycerol-3-phosphate <-> CDPglycerol + PPi  (cytosol)

Genes: gva:HMPREF0424_1234, xph:XppCFBP6546_13635, gva:HMPREF0424_0805, gva:HMPREF0424_1023, gva:HMPREF0424_0840, tts:Ththe16_1193, gva:HMPREF0424_0802

Subsystem: Glycerophospholipid metabolism